SRR9221913.asm1 (Gibbons-Lab/2021_microbiome_course_data): Central Metabolism
Organism: an organism or community that the file does not name
5 reactions and 9 genes.
The model file names no subsystems; reactions are grouped by the subsystem or pathway that their identifiers have in BiGG, VMH, KEGG or MetaCyc, so a group may be only a fragment of its pathway.

- 3-Hydroxypropanal + H+ + NADH ⇌ 1,3-Propanediol + NAD+ in the cytosol. 1,3-propanediol dehydrogenase (EC 1.1.1.202), encoded by k141_52_14. Rhea 23188, 23189; KEGG R03119; MetaNetX MNXR94691.
- Butanoyl-CoA ⇌ Isobutyryl-CoA in the cytosol. Isobutyryl-CoA mutase (EC 5.4.99.13), encoded by (k141_15_117 and k141_15_118) or (k141_15_118 and k141_53_86). Rhea 13141, 13142; KEGG R01181; MetaNetX MNXR100777.
- Myo-Inositol + NAD+ → 2-Inosose + H+ + NADH in the cytosol. Inositol 2-dehydrogenase (EC 1.1.1.18), no gene assigned. Rhea 16949, 16950; KEGG R01183; MetaNetX MNXR100842.
- Acetoacetate + Succinyl-CoA ⇌ Acetoacetyl-CoA + Succinate in the cytosol. 3-oxoacid CoA-transferase (Succinyl-CoA: acetoacetate) (EC 2.8.3.5), encoded by k141_0_104 or k141_15_116 or k141_58_196 or (k141_58_196 and k141_58_197). Rhea 25480, 25481; KEGG R00410; MetaNetX MNXR102148.
- ATP + Phosphate + Pyruvate → AMP + H+ + Phosphoenolpyruvate + Diphosphate in the cytosol. Pyruvate,phosphate dikinase. (EC 2.7.9.1), encoded by k141_19_54. Rhea 10756, 10757; KEGG R00206; MetaNetX MNXR103107.

Genes: k141_52_14, k141_15_117, k141_15_118, k141_53_86, k141_0_104, k141_15_116, k141_58_196, k141_58_197, k141_19_54